Valine, leucine, and isoleucine metabolism in an organism or community that the file does not name
Subsystem of Leaf129 (apachecolab/GEM-Generation-Pipeline), a genome-scale metabolic model of an organism or community that the file does not name. It holds 28 reactions and 35 genes.

1. Acyl-CoA dehydrogenase (hexanoyl-CoA) (ACOAD2f), EC 1.3.99.3
   FAD + Hexanoyl-CoA (n-C6:0CoA) <=> FADH2 + Trans-Hex-2-enoyl-CoA  (cytosol)
   Genes: WP_056843071.1 or WP_056843332.1 or WP_056844396.1
   KEGG R04751; MetaNetX MNXR192172

2. Acyl-CoA dehydrogenase (decanoyl-CoA) (ACOAD4f), EC 1.3.99.3
   Decanoyl-CoA (n-C10:0CoA) + FAD <=> Trans-Dec-2-enoyl-CoA + FADH2  (cytosol)
   Genes: WP_056843332.1 or WP_056844396.1
   KEGG R04754; MetaNetX MNXR192174

3. Dihydroxy-acid dehydratase (2,3-dihydroxy-3-methylbutanoate) (DHAD1), EC 4.2.1.9
   (R)-2,3-Dihydroxy-3-methylbutanoate => 3-Methyl-2-oxobutanoate + H_2O  (cytosol)
   Genes: WP_056843634.1
   Rhea 24809, 24810; KEGG R01209; R04441; MetaNetX MNXR97358

4. 2-isopropylmalate synthase (IPPS), EC 2.3.3.13
   3-Methyl-2-oxobutanoate + Acetyl-CoA + H_2O => 3-Carboxy-3-hydroxy-4-methylpentanoate + CoA + H+  (cytosol)
   Genes: WP_056844997.1
   Rhea 21524, 21525; KEGG R01213; MetaNetX MNXR188277

5. 2-isopropylmalate hydratase (IPPMIb), EC 4.2.1.33
   2-Isopropylmaleate + H_2O <=> 3-Carboxy-3-hydroxy-4-methylpentanoate  (cytosol)
   Genes: WP_049861079.1 and WP_056843284.1
   Rhea 16293, 16294; KEGG R03968; MetaNetX MNXR100826

6. Valine transaminase (VALTA), EC 2.6.1.42, 2.6.1.6
   2-Oxoglutarate + L-Valine <=> 3-Methyl-2-oxobutanoate + L-Glutamate  (cytosol)
   Genes: WP_056842789.1
   Rhea 24813, 24814; KEGG R01214; MetaNetX MNXR96230

7. Valine-pyruvate aminotransferase (VPAMTr), EC 2.6.1.66
   3-Methyl-2-oxobutanoate + L-Alanine <=> Pyruvate + L-Valine  (cytosol)
   Genes: WP_056842257.1 or WP_056845252.1
   Rhea 22912, 22913; KEGG R01215; MetaNetX MNXR105217

8. Acetolactate synthase (ACLS), EC 2.2.1.6
   H+ + 2 Pyruvate => (S)-2-Acetolactate + CO_2  (cytosol)
   Genes: WP_049858693.1 and WP_056845272.1
   Rhea 25249, 25250; KEGG R00006; R00226; MetaNetX MNXR146819

9. Ketol-acid reductoisomerase (2,3-dihydroxy-3-methylbutanoate) (KARA1), EC 1.1.1.383, 1.1.1.86
   (R)-2,3-Dihydroxy-3-methylbutanoate + NADP+ <=> (S)-2-Acetolactate + H+ + NADPH  (cytosol)
   Genes: WP_049858694.1
   Rhea 22068, 22069; KEGG R03051; R04439; MetaNetX MNXR173045

10. 2-oxoisovalerate dehydrogenase (acylating; 4-methyl-2-oxopentaoate) (OIVD1r), EC 1.2.1.25
   4-Methyl-2-oxopentanoate + CoA + NAD+ <=> CO_2 + Isovaleryl-CoA + NADH  (cytosol)
   Genes: WP_056842590.1 and WP_056842592.1 and WP_156463150.1
   Rhea 25177, 25178; KEGG R01651; MetaNetX MNXR188585

11. 3-Methylbutanoyl-CoA:(acceptor) 2,3-oxidoreductase (MBCOAi), EC 1.3.8.4, 1.3.8.7, 1.3.99.10
   FAD + Isovaleryl-CoA <=> 3-Methylbut-2-enoyl-CoA + FADH2  (cytosol)
   Genes: WP_201782769.1
   Rhea 12276, 12277; KEGG R04095; MetaNetX MNXR192634

12. Methylcrotonoyl-CoA carboxylase (MCCC), EC 6.4.1.4
   3-Methylbut-2-enoyl-CoA + ATP + Bicarbonate => 3-Methylglutaconyl-CoA + ADP + H+ + Phosphate  (cytosol)
   Genes: WP_056843097.1 and WP_056843099.1
   MetaNetX MNXR125737

13. Methylglutaconyl-CoA hydratase (MGCH), EC 4.2.1.18
   3-Methylglutaconyl-CoA + H_2O <=> Hydroxymethylglutaryl CoA  (cytosol)
   Genes: WP_056843098.1
   MetaNetX MNXR132665

14. Isoleucine transaminase (ILETA), EC 2.6.1.42
   2-Oxoglutarate + L-Isoleucine <=> (S)-3-Methyl-2-oxopentanoate + L-Glutamate  (cytosol)
   Genes: WP_056842789.1
   Rhea 24801, 24802; KEGG R02199; MetaNetX MNXR190730

15. 2-oxoisovalerate dehydrogenase (acylating; 3-methyl-2-oxopentanoate) (OIVD3), EC 1.2.1.25
   (S)-3-Methyl-2-oxopentanoate + CoA + NAD+ => 2-Methylbutanoyl-CoA + CO_2 + NADH  (cytosol)
   Genes: WP_056842590.1 and WP_056842592.1 and WP_156463150.1
   Rhea 30907, 30908; KEGG R03171; MetaNetX MNXR188589

16. Acyl CoA dehydrogenase  2 methylbutnoyl CoA (ACOAD20), EC 1.3.99.2
   2 2-Methylbutanoyl-CoA + O_2 => 2 Trans-2-Methylbut-2-enoyl-CoA + 2 H_2O  (cytosol)
   Genes: WP_056843337.1 or WP_056844559.1
   MetaNetX MNXR190541

17. 2 Methylprop 2 enoyl CoA  2 Methylbut 2 enoyl CoA (ECOAH9ir), EC 4.2.1.17
   Trans-2-Methylbut-2-enoyl-CoA + H_2O => (S)-3-Hydroxy-2-methylbutyryl-CoA  (cytosol)
   Genes: WP_056842782.1 or WP_056843070.1 or WP_056843466.1 or WP_056845129.1
   Rhea 31119, 31120; KEGG R04204; MetaNetX MNXR190958

18. 3-isopropylmalate dehydratase (IPPMIa), EC 4.2.1.33
   3-Carboxy-2-hydroxy-4-methylpentanoate <=> 2-Isopropylmaleate + H_2O  (cytosol)
   Genes: WP_049861079.1 and WP_056843284.1
   Rhea 10676, 10677; KEGG R04001; MetaNetX MNXR100827

19. Leucine transaminase (LEUTA), EC 2.6.1.42, 2.6.1.6, 2.6.1.67
   2-Oxoglutarate + L-Leucine <=> 4-Methyl-2-oxopentanoate + L-Glutamate  (cytosol)
   Genes: WP_056842789.1
   Rhea 18321, 18322; MetaNetX MNXR192685

20. 3-hydroxyisobutyrate dehydrogenase (HIBDkt), EC 1.1.1.35
   3-Hydroxy-2-methylpropanoate + NAD+ => H+ + (S)-Methylmalonate semialdehyde + NADH  (cytosol)
   Genes: WP_056845174.1
   MetaNetX MNXR192598

21. (S)-Methylmalonate semialdehyde:NAD+ oxidoreductase (CoA-propanoylating) (MMTSAO), EC 1.2.1.27
   CoA + (S)-Methylmalonate semialdehyde + NAD+ => CO_2 + NADH + Propanoyl-CoA  (cytosol)
   Genes: WP_056845173.1
   Rhea 31047, 31048; MetaNetX MNXR188443

22. 3-isopropylmalate dehydrogenase (IPMD), EC 1.1.1.85
   3-Carboxy-2-hydroxy-4-methylpentanoate + NAD+ => 3-Carboxy-4-methyl-2-oxopentanoate + H+ + NADH  (cytosol)
   Genes: WP_056843282.1 or WP_056844554.1
   Rhea 10892, 10893; KEGG R04426; MetaNetX MNXR100878

23. 2-Oxo-4-methyl-3-carboxypentanoate decarboxylation (OMCDC), EC 1.1.1.85
   3-Carboxy-4-methyl-2-oxopentanoate + H+ => 4-Methyl-2-oxopentanoate + CO_2  (cytosol)
   Genes: none (spontaneous)
   Rhea 25078, 25079; KEGG R01652; MetaNetX MNXR102180

24. Ketol-acid reductoisomerase (2-Acetolactate) (KARA2), EC 1.1.1.86
   (S)-2-Aceto-2-hydroxybutanoate + H+ + NADPH <=> (R)-2,3-Dihydroxy-3-methylpentanoate + NADP+  (cytosol)
   Genes: WP_049858694.1
   Rhea 13493, 13494; MetaNetX MNXR145320

25. Dihydroxy-acid dehydratase (2,3-dihydroxy-3-methylpentanoate) (DHAD2), EC 4.2.1.9
   (R)-2,3-Dihydroxy-3-methylpentanoate => (S)-3-Methyl-2-oxopentanoate + H_2O  (cytosol)
   Genes: WP_056843634.1 or WP_056844476.1
   Rhea 27694, 27695; KEGG R05070; MetaNetX MNXR190908

26. 2-Methylacetyl-CoA thiolase (MACCOAT), EC 2.3.1.16, 2.3.1.9
   2-Methyl-3-acetoacetyl-CoA + CoA => Acetyl-CoA + Propanoyl-CoA  (cytosol)
   Genes: WP_056844324.1
   Rhea 30719, 30720; KEGG R00927; MetaNetX MNXR190496

27. Methylmalonate-semialdehyde dehydrogenase (malonic semialdehyde) (MMSAD3), EC 1.2.1.18, 1.2.1.27
   CoA + Malonate semialdehyde + NAD+ => Acetyl-CoA + CO_2 + NADH  (cytosol)
   Genes: WP_056844305.1
   Rhea 22992, 22993; KEGG R00705; MetaNetX MNXR188441

28. 3-oxoacid CoA-transferase (Succinyl-CoA: acetoacetate) (OCOAT1), EC 2.8.3.5
   Acetoacetate + Succinyl-CoA <=> Acetoacetyl-CoA + Succinate  (cytosol)
   Genes: WP_049860137.1 and WP_049860138.1
   Rhea 25480, 25481; KEGG R00410; MetaNetX MNXR188565